Path2Models BMID000000141742: D-Alanine metabolism
Organism: Escherichia coli O157:H7 (strain EC4115 / EHEC)
2 reactions and 8 genes.
The model assigns no subsystems; reactions are grouped by the KEGG pathway of their KEGG reaction, so a group may be only a fragment of its pathway. Arrows are two-way because the pipeline did not curate directions.

1. D-alanine:D-alanine ligase (ADP-forming), EC 6.3.2.4
   H(+) + D-alanyl-D-alanine + ADP + phosphate <-> 2 D-alanine zwitterion + ATP  (intracellular)
   Genes: ECH74115_0100 or ECH74115_0453 or MetaCyc_GHOB_97_MONOMER or MetaCyc_GHOB_449_MONOMER
   KEGG R01150

2. alanine racemase, EC 5.1.1.1
   D-alanine zwitterion <-> L-alanine zwitterion  (intracellular)
   Genes: ECH74115_1677 or ECH74115_5555 or MetaCyc_GHOB_1673_MONOMER or MetaCyc_GHOB_5529_MONOMER
   KEGG R00401

Genes: ECH74115_0100, ECH74115_0453, MetaCyc_GHOB_97_MONOMER, MetaCyc_GHOB_449_MONOMER, ECH74115_1677, ECH74115_5555, MetaCyc_GHOB_1673_MONOMER, MetaCyc_GHOB_5529_MONOMER